One subsystem of S31_minglc_871_04-11-2021 (andreas-wagner-uzh/community-assembly-2022), a genome-scale metabolic model of an organism or community that the file does not name: 6 reactions.
The model file names no subsystems; reactions are grouped by the subsystem or pathway that their identifiers have in BiGG, VMH, KEGG or MetaCyc, so a group may be only a fragment of its pathway.

1. 3-Hydroxy-L-kynurenine hydrolase
   H2O + 3-Hydroxy-L-kynurenine => L-Alanine + 3-Hydroxyanthranilate  (cytosol)

2. 3-Hydroxyanthranilate:oxygen 3,4-oxidoreductase (decyclizing)
   O2 + 3-Hydroxyanthranilate => 2-Amino-3-carboxymuconate semialdehyde  (cytosol)

3. 2-Amino-3-carboxymuconate semialdehyde carboxy-lyase
   2-Amino-3-carboxymuconate semialdehyde => CO2 + 2-Aminomuconate semialdehyde  (cytosol)

4. L-Kynurenine hydrolase
   H2O + L-Kynurenine => L-Alanine + anth  (cytosol)

5. L-tryptophan:oxygen 2,3-oxidoreductase (decyclizing)
   O2 + L-Tryptophan => N-Formylkynurenine  (cytosol)

6. Formylkynurenine hydrolase
   H2O + N-Formylkynurenine => L-Alanine + Formylanthranilate  (cytosol)

Subsystem: Tryptophan metabolism